One subsystem of Serratia_liquefaciens_S38_bc38 (TheMEMOLab/SalmonMicrobialGenomeAtlas_SMGA), a genome-scale metabolic model of Serratia liquefaciens: 30 reactions and 37 genes.

- 5-Dehydro-D-gluconate + H+ + NADPH <-> D-gluconate + NADP+ in the cytosol. 5-dehydro-D-gluconate reductase (EC 1.1.1, 1.1.1.69), encoded by Serratia_liquefaciens_S38_bc38__testmultiplegenomes.RAST.CDS.4586.
- FAD + D-gluconate -> 2-Dehydro-D-gluconate + FADH2 in the cytosol. gluconate 2-dehydrogenase (acceptor), encoded by (Serratia_liquefaciens_S38_bc38__testmultiplegenomes.RAST.CDS.876 or Serratia_liquefaciens_S38_bc38__testmultiplegenomes.RAST.CDS.766) or (Serratia_liquefaciens_S38_bc38__testmultiplegenomes.RAST.CDS.765 or Serratia_liquefaciens_S38_bc38__testmultiplegenomes.RAST.CDS.877) or (Serratia_liquefaciens_S38_bc38__testmultiplegenomes.RAST.CDS.767 or Serratia_liquefaciens_S38_bc38__testmultiplegenomes.RAST.CDS.875).
- Gluconolactone + H2O <-> D-gluconate + H+ in the cytosol. D-Glucono-1,5-lactone lactonohydrolase, encoded by Serratia_liquefaciens_S38_bc38__testmultiplegenomes.RAST.CDS.3916.
- ATP + D-gluconate -> 6-Phospho-D-gluconate + ADP + H+ in the cytosol. gluconokinase (EC 2.7.1.12), encoded by Serratia_liquefaciens_S38_bc38__testmultiplegenomes.RAST.CDS.3285 or Serratia_liquefaciens_S38_bc38__testmultiplegenomes.RAST.CDS.3440.
- 6-Phospho-D-gluconate -> 2-Dehydro-3-deoxy-D-gluconate 6-phosphate + H2O in the cytosol. 6-phosphogluconate dehydratase (EC 4.2.1.12), encoded by Serratia_liquefaciens_S38_bc38__testmultiplegenomes.RAST.CDS.3438.
- 2-Dehydro-3-deoxy-D-gluconate 6-phosphate <-> Glyceraldehyde 3-phosphate + Pyruvate in the cytosol. 2-dehydro-3-deoxy-D-gluconate-6-phosphate, encoded by Serratia_liquefaciens_S38_bc38__testmultiplegenomes.RAST.CDS.88 or Serratia_liquefaciens_S38_bc38__testmultiplegenomes.RAST.CDS.3437.
- 2-deoxy-D-ribose 5-phosphate(2-) <-> Acetaldehyde + Glyceraldehyde 3-phosphate in the cytosol. 2-Deoxy-D-ribose-5-phosphate acetaldehyde-lyase, encoded by Serratia_liquefaciens_S38_bc38__testmultiplegenomes.RAST.CDS.1362 or Serratia_liquefaciens_S38_bc38__testmultiplegenomes.RAST.CDS.2411.
- Glyceraldehyde 3-phosphate + Sedoheptulose 7-phosphate <-> D-Erythrose 4-phosphate + D-Fructose 6-phosphate in the cytosol. Transaldolase (EC 2.2.1.2), encoded by Serratia_liquefaciens_S38_bc38__testmultiplegenomes.RAST.CDS.2381 or Serratia_liquefaciens_S38_bc38__testmultiplegenomes.RAST.CDS.4384.
- Sedoheptulose 1,7-bisphosphate <-> Dihydroxyacetone phosphate + D-Erythrose 4-phosphate in the cytosol. Sedoheptulose 1,7-bisphosphate D-glyceraldehyde-3-phosphate-lyase (EC 4.1.2, 4.1.2.13), encoded by Serratia_liquefaciens_S38_bc38__testmultiplegenomes.RAST.CDS.3904 or Serratia_liquefaciens_S38_bc38__testmultiplegenomes.RAST.CDS.4289.
- D-Erythrose 4-phosphate + D-xylulose 5-phosphate(2-) <-> D-Fructose 6-phosphate + Glyceraldehyde 3-phosphate in the cytosol. Transketolase (EC 2.2.1.1), encoded by Serratia_liquefaciens_S38_bc38__testmultiplegenomes.RAST.CDS.4383 or Serratia_liquefaciens_S38_bc38__testmultiplegenomes.RAST.CDS.3890.
- alpha-D-Ribose 5-phosphate + D-xylulose 5-phosphate(2-) <-> Glyceraldehyde 3-phosphate + Sedoheptulose 7-phosphate in the cytosol. Transketolase (EC 2.2.1.1), encoded by Serratia_liquefaciens_S38_bc38__testmultiplegenomes.RAST.CDS.3890 or Serratia_liquefaciens_S38_bc38__testmultiplegenomes.RAST.CDS.4383.
- ATP + Sedoheptulose 7-phosphate -> ADP + H+ + Sedoheptulose 1,7-bisphosphate in the cytosol. ATPSedoheptulose 7-phosphate 1-phosphotransferase (EC 2.7.1, 2.7.1.11), encoded by Serratia_liquefaciens_S38_bc38__testmultiplegenomes.RAST.CDS.3151 or Serratia_liquefaciens_S38_bc38__testmultiplegenomes.RAST.CDS.637.
- 6-Phospho-D-gluconate + NADP+ -> CO2 + NADPH + D-ribulose 5-phosphate(2-) in the cytosol. Phosphogluconate Dehydrogenase (EC 1.1.1.351, 1.1.1.44), encoded by Serratia_liquefaciens_S38_bc38__testmultiplegenomes.RAST.CDS.1388 or Serratia_liquefaciens_S38_bc38__testmultiplegenomes.RAST.CDS.1388.
- D-ribulose 5-phosphate(2-) <-> D-xylulose 5-phosphate(2-) in the cytosol. Ribulose 5-Phosphate 3-Epimerase (EC 5.1.3.1), encoded by Serratia_liquefaciens_S38_bc38__testmultiplegenomes.RAST.CDS.3342.
- alpha-D-Ribose 5-phosphate <-> D-ribulose 5-phosphate(2-) in the cytosol. Ribose-5-Phosphate Isomerase (EC 5.3.1.6), encoded by Serratia_liquefaciens_S38_bc38__testmultiplegenomes.RAST.CDS.3925.
- 6-Phospho-D-gluconate + NAD+ -> CO2 + NADH + D-ribulose 5-phosphate(2-) in the cytosol. phosphogluconate dehydrogenase, NAD-dependent, encoded by Serratia_liquefaciens_S38_bc38__testmultiplegenomes.RAST.CDS.1388.
- ATP + 2-deoxy-D-ribose -> 2-deoxy-D-ribose 5-phosphate(2-) + ADP + H+ in the cytosol. Deoxyribokinase (EC 2.7.1.15), encoded by Serratia_liquefaciens_S38_bc38__testmultiplegenomes.RAST.CDS.3053 or Serratia_liquefaciens_S38_bc38__testmultiplegenomes.RAST.CDS.3743.
- 2-Deoxy-D-ribose 1-phosphate <-> 2-deoxy-D-ribose 5-phosphate(2-) in the cytosol. 2-Deoxy-D-Ribose 1-Phosphate 1, 5-Phosphomutase Ec:5.4.2.7, encoded by Serratia_liquefaciens_S38_bc38__testmultiplegenomes.RAST.CDS.2409.
- D-Glucose 6-phosphate + NADP+ <-> 6-phospho-D-glucono-1,5-lactone + H+ + NADPH in the cytosol. Glucose 6-Phosphate Dehydrogenase (EC 1.1.1.363, 1.1.1.49), encoded by Serratia_liquefaciens_S38_bc38__testmultiplegenomes.RAST.CDS.87.
- 6-phospho-D-glucono-1,5-lactone + H2O -> 6-Phospho-D-gluconate + H+ in the cytosol. 6-Phosphogluconolactonase (EC 3.1.1.31), encoded by Serratia_liquefaciens_S38_bc38__testmultiplegenomes.RAST.CDS.1726.
- D-glucose [periplasm] + H2O [periplasm] + Ubiquinone-8 [cytosol] -> D-gluconate [periplasm] + H+ [periplasm] + Ubiquinol-8 [cytosol]. Glucose dehydrogenase (ubiquinone-8 as acceptor), periplasmatic, no gene assigned.
- 5-Dehydro-D-gluconate + H+ + NADH <-> L-Idonate + NAD+ in the cytosol. L-idonate 5-dehydrogenase (EC 1.1.1.264, 1.1.1.366), encoded by Serratia_liquefaciens_S38_bc38__testmultiplegenomes.RAST.CDS.4587.
- 5-Dehydro-D-gluconate + H+ + NADPH -> L-Idonate + NADP+ in the cytosol. L-indonate 5-dehydrogenase (NADP) (EC 1.1.1.264), encoded by Serratia_liquefaciens_S38_bc38__testmultiplegenomes.RAST.CDS.4587.
- alpha-D-Ribose 1-phosphate <-> alpha-D-Ribose 5-phosphate in the cytosol. Phosphopentomutase (EC 5.4.2, 5.4.2.2, 5.4.2.7), encoded by Serratia_liquefaciens_S38_bc38__testmultiplegenomes.RAST.CDS.2409.
- ATP + alpha-D-Ribose 5-phosphate <-> AMP + H+ + 5-Phospho-alpha-D-ribose 1-diphosphate in the cytosol. Phosphoribosylpyrophosphate Synthetase (EC 2.7.6.1), encoded by Serratia_liquefaciens_S38_bc38__testmultiplegenomes.RAST.CDS.911.
- ATP + D-Ribose 1,5-bisphosphate -> ADP + 5-Phospho-alpha-D-ribose 1-diphosphate in the cytosol. ribose-1,5-bisphosphokinase (EC 2.7.4.23), encoded by Serratia_liquefaciens_S38_bc38__testmultiplegenomes.RAST.CDS.2587.
- ATP + D-ribose -> ADP + H+ + alpha-D-Ribose 5-phosphate in the cytosol. Ribokinase (EC 2.7.1.15), encoded by Serratia_liquefaciens_S38_bc38__testmultiplegenomes.RAST.CDS.3053 or Serratia_liquefaciens_S38_bc38__testmultiplegenomes.RAST.CDS.3743.
- ATP + D-ribulose -> ADP + H+ + D-ribulose 5-phosphate(2-) in the cytosol. D-Ribulokinase, encoded by Serratia_liquefaciens_S38_bc38__testmultiplegenomes.RAST.CDS.3236 or Serratia_liquefaciens_S38_bc38__testmultiplegenomes.RAST.CDS.651.
- ATP + L-Ribulose -> ADP + H+ + L-Ribulose 5-phosphate in the cytosol. L-ribulokinase (L-ribulose) (EC 2.7.1.16), encoded by Serratia_liquefaciens_S38_bc38__testmultiplegenomes.RAST.CDS.651.
- ATP + D-xylulose -> ADP + H+ + D-xylulose 5-phosphate(2-) in the cytosol. Xylulokinase (EC 2.7.1.17), encoded by Serratia_liquefaciens_S38_bc38__testmultiplegenomes.RAST.CDS.2933.

Subsystem: Pentose phosphate pathway